One subsystem of AGORA2 Escherichia coli 0 1304, a genome-scale metabolic model of Escherichia coli 0 1304, version 2.01: 9 reactions and 19 genes.

- Acetyl-CoA + L-glutamate → N-acetyl-L-glutamate(2-) + CoA + H+ in the cytosol. N-acetylglutamate synthase (EC 2.3.1.1), encoded by 1005441.3.3690_1.peg.
- N(2)-acetyl-L-ornithine + H2O ⇌ Acetate + Ornithine in the cytosol. Acetylornithine deacetylase, reversible (EC 3.5.1.14, 3.5.1.16), encoded by 1005441.3.1954.peg or 1005441.3.2441_10.peg or 1005441.3.3523.peg or 1005441.3.4248.peg.
- L-arginine + Glycine ⇌ guanidinoacetic acid + Ornithine in the cytosol. Glycine Amidinotransferase, Cytosolic (EC 2.1.4.1), encoded by BD88_RS02040 or BD88_RS09605 or BD88_RS20480 or BD88_RS24830.
- Carbamoyl phosphate + Ornithine ⇌ L-citrulline + H+ + phosphate in the cytosol. ornithine carbamoyltransferase (EC 2.1.3.3), encoded by 1005441.3.5309_21.peg.
- H+ + Ornithine → CO2 + Putrescine in the cytosol. Ornithine Decarboxylase (EC 4.1.1.17), encoded by (BD88_RS07150 or BD88_RS21390 or WP_001292415.1 or WP_000839815.1) or (WP_001120698.1 or BD88_RS07840).
- S-Adenosylmethioninamine + Putrescine → 5-Methylthioadenosine + H+ + Spermidine in the cytosol. Spermidine Synthase (EC 2.5.1.16), encoded by BD88_RS24285.
- 2-acetamido-5-oxopentanoate + NADP+ + phosphate ⇌ N-acetyl-L-gamma-glutamyl phosphate(3-) + H+ + NADPH in the cytosol. N-acetyl-g-glutamyl-phosphate reductase (EC 1.2.1.38), encoded by 1005441.3.4992.peg.
- L-Glutamate 5-semialdehyde → 1-Pyrroline-5-carboxylate + H2O + H+ in the cytosol. L-Glutamate 5-Semialdehyde Dehydratase (Spontaneous), no gene assigned.
- L-glutamine + Pyruvate → 2-oxoglutaramate + L-alanine in the cytosol. L-Glutamine:Pyruvate Aminotransferase (EC 2.6.1.15), encoded by WP_000069223.1.

Genes: 1005441.3.3690_1.peg, 1005441.3.1954.peg, 1005441.3.2441_10.peg, 1005441.3.3523.peg, 1005441.3.4248.peg, 1005441.3.4992.peg, BD88_RS02040, BD88_RS09605, BD88_RS20480, BD88_RS24830, 1005441.3.5309_21.peg, BD88_RS07150, BD88_RS21390, WP_001292415.1, WP_000839815.1, WP_001120698.1, BD88_RS07840, BD88_RS24285, WP_000069223.1

Subsystem: Urea cycle